One subsystem of Lactobacillus backii strain TMW 1.1988 (Tjmoutinho/Lactobacillus), a genome-scale metabolic model of Loigolactobacillus backii: 4 reactions and 2 genes.
The model file names no subsystems; reactions are grouped by the subsystem or pathway that their identifiers have in BiGG, VMH, KEGG or MetaCyc, so a group may be only a fragment of its pathway.

1. rxn04779, EC 3.5.4.-
   H2O + H+ + Cyromazine <-> NH3 + N-Cyclopropylammeline  (cytosol)
   Genes: 375175_._19_._peg_._1060

2. rxn04780, EC 3.5.4.-
   H2O + H+ + N-Cyclopropylammeline <-> NH3 + N-Cyclopropylammelide  (cytosol)
   Genes: 375175_._19_._peg_._1060

3. rxn04781, EC 3.5.4.-
   H2O + H+ + N-Cyclopropylammelide <-> Cyanuric acid + Cyclopropylamine  (cytosol)
   Genes: 375175_._19_._peg_._1060

4. biuret amidohydrolase, EC 3.5.1.84
   H2O + Biuret <-> NH3 + Allophanate  (cytosol)
   Genes: 375175_._19_._peg_._1076

Subsystem: Atrazine degradation